Benzoate degradation in Capnocytophaga canimorsus
Subsystem of 28188.12 (emmamglass/ProbioticsAndWomensHealth), a genome-scale metabolic model of Capnocytophaga canimorsus. It holds 4 reactions and 3 genes.
The model file names no subsystems; reactions are grouped by the subsystem or pathway that their identifiers have in BiGG, VMH, KEGG or MetaCyc, so a group may be only a fragment of its pathway.
Gene identifiers with a prefix, such as sdj:NCTC13534_00262, appear to be sequence matches in KEGG and can belong to other species.

- Catechol + O2 → 2-Hydroxymuconic semialdehyde + H+ in the cytosol. Catechol:oxygen 2,3-oxidoreductase(decyclizing) (EC 1.13.11.2), encoded by sdj:NCTC13534_00262.
- 3-Sulfocatechol + H2O + O2 → 2-Hydroxymuconate + 2 H+ + Sulfite in the cytosol. 2,3-dihydroxybenzenesulfonate 2,3-dioxygenase (EC 1.13.11.2), encoded by sdj:NCTC13534_00262.
- cis,cis-Muconate + H+ ⇌ (+)-Muconolactone in the cytosol. 2,5-Dihydro-5-oxofuran-2-acetate lyase (decyclizing) (EC 5.5.1.1), encoded by rer:RER_54220.
- 4-Carboxy-4-hydroxy-2-oxoadipate ⇌ 4-Oxalomesaconate + H2O in the cytosol. 2-Hydroxy-4-oxobutane-1,2,4-tricarboxylate 2,3-hydro-lyase (EC 4.2.1.83), encoded by paej:H70737_19345.